# Glycerophospholipid metabolism - Planococcus sp. PAMC 21323
KEGG pathway pln00564
Organism: Planococcus sp. PAMC 21323 (Prokaryotes > Bacteria > Bacilli > Planococcus)
Genes are placed on KEGG's reference pathway by orthology. The organism may not use every step.
Class: Metabolism > Lipid metabolism

[Phosphatidylethanolamine (PE) biosynthesis, PA => PS => PE (module M00093, complete in this genome)]
1. Phosphatidate => CDP-diacylglycerol. CTP + Phosphatidate <=> Diphosphate + CDP-diacylglycerol (R01799, EC 2.7.7.41). Catalysed by phosphatidate cytidylyltransferase: Plano_1891.
2. CDP-diacylglycerol => Phosphatidylserine. CDP-diacylglycerol + L-Serine <=> CMP + Phosphatidylserine (R01800, EC 2.7.8.8). Catalysed by CDP-diacylglycerol---serine O-phosphatidyltransferase: Plano_1247.
3. Phosphatidylserine => Phosphatidylethanolamine. Phosphatidylserine <=> Phosphatidylethanolamine + CO2 (R02055, EC 4.1.1.65). Catalysed by phosphatidylserine decarboxylase: Plano_1248.

[Further reactions]
- 1,2-Diacyl-sn-glycerol => Phosphatidate. ATP + 1,2-Diacyl-sn-glycerol <=> ADP + Phosphatidate (R02240, EC 2.7.1.107). Catalysed by diacylglycerol kinase (ATP): Plano_0754.
- sn-Glycero-3-phosphocholine => sn-Glycerol 3-phosphate + Choline. sn-Glycero-3-phosphocholine + H2O <=> Choline + sn-Glycerol 3-phosphate (R01030, EC 3.1.4.46). Catalysed by glycerophosphoryl diester phosphodiesterase: Plano_1360, Plano_1993, Plano_0679, Plano_2490.
- sn-Glycerol 3-phosphate <=> Glycerone phosphate. sn-Glycerol 3-phosphate + NAD+ <=> Glycerone phosphate + NADH + H+ (R00842, EC 1.1.1.94). Catalysed by glycerol-3-phosphate dehydrogenase (NAD(P)+): Plano_1794.
- 1-Acyl-sn-glycerol 3-phosphate => Phosphatidate. Phosphatidate + CoA <=> 1-Acyl-sn-glycerol 3-phosphate + Acyl-CoA (R02241, EC 2.3.1.51). Catalysed by 1-acyl-sn-glycerol-3-phosphate acyltransferase: Plano_1798, Plano_1628.
- sn-Glycerol 1-phosphate => Heptaprenylglyceryl phosphate. sn-Glycerol 1-phosphate + all-trans-Heptaprenyl diphosphate <=> Heptaprenylglyceryl phosphate + Diphosphate (R12699, EC 2.5.1.-). Catalysed by heptaprenylglyceryl phosphate synthase: Plano_0746.
- Heptaprenylglycerol => Diacetylheptaprenylglycerol. Heptaprenylglycerol + 2 Acetyl-CoA <=> Diacetylheptaprenylglycerol + 2 CoA (R12701, EC 2.3.1.-). Catalysed by heptaprenylglycerol acetyltransferase: Plano_0890.
- sn-Glycerol 3-phosphate <=> Glycerone phosphate. sn-Glycerol 3-phosphate + NADP+ <=> Glycerone phosphate + NADPH + H+ (R00844, EC 1.1.1.94). Catalysed by glycerol-3-phosphate dehydrogenase (NAD(P)+): Plano_1794.
- sn-Glycerol 3-phosphate <=> Glycerone phosphate. sn-Glycerol 3-phosphate + FAD <=> Glycerone phosphate + FADH2 (R00848, EC 1.1.5.3). Catalysed by glycerol-3-phosphate dehydrogenase: Plano_2243.
- sn-Glycerol 3-phosphate => CDP-glycerol. CTP + sn-Glycerol 3-phosphate <=> Diphosphate + CDP-glycerol (R00856, EC 2.7.7.39). Catalysed by glycerol-3-phosphate cytidylyltransferase: Plano_2227.
- sn-Glycerol 3-phosphate => 1-Acyl-sn-glycerol 3-phosphate. Acyl phosphate + sn-Glycerol 3-phosphate <=> 1-Acyl-sn-glycerol 3-phosphate + Orthophosphate (R12241, EC 2.3.1.275). Catalysed by acyl phosphate:glycerol-3-phosphate acyltransferase: Plano_1407, Plano_2521, Plano_2487.
- sn-Glycero-3-phosphoethanolamine => Ethanolamine + sn-Glycerol 3-phosphate. sn-Glycero-3-phosphoethanolamine + H2O <=> Ethanolamine + sn-Glycerol 3-phosphate (R01470, EC 3.1.4.46). Catalysed by glycerophosphoryl diester phosphodiesterase: Plano_1360, Plano_1993, Plano_0679, Plano_2490.
- CDP-diacylglycerol => Phosphatidylglycerophosphate. CDP-diacylglycerol + sn-Glycerol 3-phosphate <=> CMP + Phosphatidylglycerophosphate (R01801, EC 2.7.8.5). Catalysed by CDP-diacylglycerol---glycerol-3-phosphate 3-phosphatidyltransferase: Plano_1860.
- Phosphatidylglycerol => Cardiolipin. 2 Phosphatidylglycerol <=> Cardiolipin + Glycerol (R07390, EC 2.7.8.-). Catalysed by cardiolipin synthase A/B: Plano_0408.

[Other genes on the map]
- Plano_1004: putative lisophospholipase [K01048; EC 3.1.1.5]

[Modules complete in this genome]
- Phosphatidylethanolamine (PE) biosynthesis, PA => PS => PE (M00093)
